A KEGG organism pathway
Organism: Bifidobacterium longum subsp. infantis ATCC 15697 (Tokyo) (Prokaryotes > Bacteria > Actinomycetota > Bifidobacterium)
Derived from the reference map by orthology, which does not show that the pathway is active here.

Reactions:
  2-Oxo-3-hydroxy-4-phosphobutanoate <=> O-Phospho-4-hydroxy-L-threonine. O-Phospho-4-hydroxy-L-threonine + 2-Oxoglutarate <=> 2-Oxo-3-hydroxy-4-phosphobutanoate + L-Glutamate (R05085, EC 2.6.1.52). Catalysed by phosphoserine aminotransferase: BLIJ_2225.
  D-Ribose 5-phosphate + D-Glyceraldehyde 3-phosphate + L-Glutamine => Pyridoxal phosphate. D-Ribose 5-phosphate + D-Glyceraldehyde 3-phosphate + L-Glutamine <=> Pyridoxal phosphate + L-Glutamate + 3 H2O + Orthophosphate (R10089, EC 4.3.3.6). Catalysed by pyridoxal 5'-phosphate synthase pdxS subunit: BLIJ_2068; pyridoxal 5'-phosphate synthase pdxT subunit: BLIJ_2067.
  O-Phospho-4-hydroxy-L-threonine => 4-Hydroxy-L-threonine. O-Phospho-4-hydroxy-L-threonine + H2O <=> 4-Hydroxy-L-threonine + Orthophosphate (R05086, EC 4.2.3.1). Catalysed by threonine synthase: BLIJ_1913.
  Pyridoxine <=> Pyridoxal. Pyridoxine + NADP+ <=> Pyridoxal + NADPH + H+ (R01708, EC 1.1.1.65). Catalysed by pyridoxine 4-dehydrogenase: BLIJ_0380, BLIJ_1902.
  Pyridoxal => Pyridoxal phosphate. ATP + Pyridoxal <=> ADP + Pyridoxal phosphate (R00174, EC 2.7.1.35). Catalysed by pyridoxine kinase: BLIJ_1757.
  Pyridoxine => Pyridoxine phosphate. ATP + Pyridoxine <=> ADP + Pyridoxine phosphate (R01909, EC 2.7.1.35). Catalysed by pyridoxine kinase: BLIJ_1757.
  Pyridoxamine => Pyridoxamine phosphate. ATP + Pyridoxamine <=> ADP + Pyridoxamine phosphate (R02493, EC 2.7.1.35). Catalysed by pyridoxine kinase: BLIJ_1757.

Name of this pathway: Vitamin B6 metabolism - Bifidobacterium longum subsp. infantis ATCC 15697 (Tokyo)
KEGG pathway blon00750
Class: Metabolism > Metabolism of cofactors and vitamins

Modules complete in this genome:
  Pyridoxal phosphate biosynthesis, R5P + glyceraldehyde-3P + glutamine => pyridoxal-P (M00916)
